Cardiolipin Biosynthesis CL(12:0/a-15:0/i-16:0/23:0) (PW193992)

Organism: Homo sapiens
Category: Metabolic

Description
Cardiolipin (CL) is an important component of the inner mitochondrial membrane where it constitutes about 20% of the total lipid composition. It is essential for the optimal function of numerous enzymes that are involved in mitochondrial energy metabolism (Wikipedia). Cardiolipin biosynthesis occurs mainly in the mitochondria, but there also exists an alternative synthesis route for CDP-diacylglycerol that takes place in the endoplasmic reticulum. This second route may supplement this pathway. All membrane-localized enzymes are coloured dark green in the image. First, dihydroxyacetone phosphate (or glycerone phosphate) from glycolysis is used by the cytosolic enzyme glycerol-3-phosphate dehydrogenase [NAD(+)] to synthesize sn-glycerol 3-phosphate. Second, the mitochondrial outer membrane enzyme glycerol-3-phosphate acyltransferase esterifies an acyl-group to the sn-1 position of sn-glycerol 3-phosphate to form 1-acyl-sn-glycerol 3-phosphate (lysophosphatidic acid or LPA). Third, the enzyme 1-acyl-sn-glycerol-3-phosphate acyltransferase converts LPA into phosphatidic acid (PA or 1,2-diacyl-sn-glycerol 3-phosphate) by esterifying an acyl-group to the sn-2 position of the glycerol backbone. PA is then transferred to the inner mitochondrial membrane to continue cardiolipin synthesis. Fourth, magnesium-dependent phosphatidate cytidylyltransferase catalyzes the conversion of PA into CDP-diacylglycerol. Fifth, CDP-diacylglycerol--glycerol-3-phosphate 3-phosphatidyltransferase synthesizes phosphatidylglycerophosphate (PGP). Sixth, phosphatidylglycerophosphatase and protein-tyrosine phosphatase dephosphorylates PGP to form phosphatidylglycerol (PG). Last, cardiolipin synthase catalyzes the synthesis of cardiolipin by transferring a phosphatidyl group from a second CDP-diacylglycerol to PG. It requires a divalent metal cation cofactor.

References
PMID 16678169, PMID 21173190, PMID 22409430, PMID 18238778, PMID 16460752